# Carbon metabolism - Yersinia entomophaga
KEGG pathway yeg01200
Organism: Yersinia entomophaga (Prokaryotes > Bacteria > Enterobacteria > Yersinia)
Derived from the reference map by orthology, which does not show that the pathway is active here.
Class: Pathway map

Carbon metabolism is the most basic aspect of life. This map presents an overall view of central carbon metabolism, where the number of carbons is shown for each compound denoted by a circle, excluding a cofactor (CoA, CoM, THF, or THMPT) that is replaced by an asterisk. The map contains carbon utilization pathways of glycolysis (map00010), pentose phosphate pathway (map00030), and citrate cycle (map00020), and six known carbon fixation pathways (map00710 and map00720) as well as some pathways of methane metabolism (map00680). The six carbon fixation pathways are: (1) reductive pentose phosphate cycle (Calvin cycle) in plants and cyanobacteria that perform oxygenic photosynthesis, (2) reductive citrate cycle in photosynthetic green sulfur bacteria and some chemolithoautotrophs, (3) 3-hydroxypropionate bi-cycle in photosynthetic green nonsulfur bacteria, two variants of 4-hydroxybutyrate pathways in Crenarchaeota called (4) hydroxypropionate-hydroxybutyrate cycle and (5) dicarboxylate-hydroxybutyrate cycle, and (6) reductive acetyl-CoA pathway in methanogenic bacteria.

## Pentose phosphate pathway (Pentose phosphate cycle) (module M00004, complete in this genome)
(1) beta-D-Glucose 6-phosphate => D-Glucono-1,5-lactone 6-phosphate. beta-D-Glucose 6-phosphate + NADP+ <=> D-Glucono-1,5-lactone 6-phosphate + NADPH + H+ (R02736, EC 1.1.1.363, 1.1.1.49). Catalysed by glucose-6-phosphate 1-dehydrogenase: PL78_04490. Alternatively: beta-D-Glucose 6-phosphate + NAD+ <=> D-Glucono-1,5-lactone 6-phosphate + NADH + H+ (R10907, EC 1.1.1.363). Catalysed by glucose-6-phosphate 1-dehydrogenase: PL78_04490.
(2) D-Glucono-1,5-lactone 6-phosphate => 6-Phospho-D-gluconate. D-Glucono-1,5-lactone 6-phosphate + H2O <=> 6-Phospho-D-gluconate (R02035, EC 3.1.1.31). Catalysed by 6-phosphogluconolactonase: PL78_01655, PL78_10595.
(3) 6-Phospho-D-gluconate => D-Ribulose 5-phosphate. 6-Phospho-D-gluconate + NADP+ <=> D-Ribulose 5-phosphate + CO2 + NADPH + H+ (R01528, EC 1.1.1.44). Catalysed by 6-phosphogluconate dehydrogenase: PL78_02225. Alternatively: 6-Phospho-D-gluconate + NAD+ <=> D-Ribulose 5-phosphate + CO2 + NADH + H+ (R10221, EC 1.1.1.343). Catalysed by 6-phosphogluconate dehydrogenase: PL78_02225.
(4) D-Ribulose 5-phosphate <=> D-Xylulose 5-phosphate (R01529, EC 5.1.3.1). Catalysed by ribulose-phosphate 3-epimerase: PL78_11590.
(5) From the product of step 3: D-Ribulose 5-phosphate <=> D-Ribose 5-phosphate. D-Ribose 5-phosphate <=> D-Ribulose 5-phosphate (R01056, EC 5.3.1.6). Catalysed by ribose 5-phosphate isomerase A: PL78_09120.
(6) D-Ribose 5-phosphate + D-Xylulose 5-phosphate <=> Sedoheptulose 7-phosphate + D-Glyceraldehyde 3-phosphate. Sedoheptulose 7-phosphate + D-Glyceraldehyde 3-phosphate <=> D-Ribose 5-phosphate + D-Xylulose 5-phosphate (R01641, EC 2.2.1.1). Catalysed by transketolase: PL78_09365.
(7) Sedoheptulose 7-phosphate + D-Glyceraldehyde 3-phosphate <=> D-Erythrose 4-phosphate + D-Fructose 6-phosphate (R08575, EC 2.2.1.2). Catalysed by transaldolase: PL78_13695.
(8) D-Erythrose 4-phosphate + D-Xylulose 5-phosphate <=> D-Fructose 6-phosphate + D-Glyceraldehyde 3-phosphate. D-Fructose 6-phosphate + D-Glyceraldehyde 3-phosphate <=> D-Erythrose 4-phosphate + D-Xylulose 5-phosphate (R01067, EC 2.2.1.1). Catalysed by transketolase: PL78_09365.
(9) D-Fructose 6-phosphate <=> alpha-D-Glucose 6-phosphate. alpha-D-Glucose 6-phosphate <=> D-Fructose 6-phosphate (R13199, EC 5.3.1.9). Catalysed by glucose-6-phosphate isomerase: pgi (PL78_11035).
(10) alpha-D-Glucose 6-phosphate <=> beta-D-Glucose 6-phosphate (R02739, EC 5.3.1.9). Catalysed by glucose-6-phosphate isomerase: pgi.

## Glycolysis (Embden-Meyerhof pathway), glucose => pyruvate (module M00001, complete in this genome)
(1) alpha-D-Glucose => alpha-D-Glucose 6-phosphate. ATP + alpha-D-Glucose <=> ADP + alpha-D-Glucose 6-phosphate (R01786, EC 2.7.1.2). Catalysed by glucokinase: glk (PL78_16140).
(2) alpha-D-Glucose 6-phosphate <=> D-Fructose 6-phosphate. Reaction R13199 (pgi), as in step 9 of module M00004.
(3) D-Fructose 6-phosphate => D-Fructose 1,6-bisphosphate. ATP + D-Fructose 6-phosphate <=> ADP + D-Fructose 1,6-bisphosphate (R00756, EC 2.7.1.11). Catalysed by 6-phosphofructokinase 1: PL78_07890.
(4) D-Fructose 1,6-bisphosphate <=> Glycerone phosphate + D-Glyceraldehyde 3-phosphate (R01068, EC 4.1.2.13). Catalysed by fructose-bisphosphate aldolase, class II: PL78_09345.
(5) Glycerone phosphate <=> D-Glyceraldehyde 3-phosphate. D-Glyceraldehyde 3-phosphate <=> Glycerone phosphate (R01015, EC 5.3.1.1). Catalysed by triosephosphate isomerase (TIM): PL78_07880.
(6) D-Glyceraldehyde 3-phosphate <=> 3-Phospho-D-glyceroyl phosphate. D-Glyceraldehyde 3-phosphate + Orthophosphate + NAD+ <=> 3-Phospho-D-glyceroyl phosphate + NADH + H+ (R01061, EC 1.2.1.12). Catalysed by glyceraldehyde 3-phosphate dehydrogenase (phosphorylating): PL78_04700.
(7) 3-Phospho-D-glyceroyl phosphate <=> 3-Phospho-D-glycerate. ATP + 3-Phospho-D-glycerate <=> ADP + 3-Phospho-D-glyceroyl phosphate (R01512, EC 2.7.2.3). Catalysed by phosphoglycerate kinase: PL78_09350.
(8) 3-Phospho-D-glycerate <=> 2-Phospho-D-glycerate. 2-Phospho-D-glycerate <=> 3-Phospho-D-glycerate (R01518, EC 5.4.2.11, 5.4.2.12). Catalysed by 2,3-bisphosphoglycerate-dependent phosphoglycerate mutase: gpmA (PL78_01585); 2,3-bisphosphoglycerate-independent phosphoglycerate mutase: PL78_07945; 2,3-bisphosphoglycerate-dependent phosphoglycerate mutase: PL78_13655.
(9) 2-Phospho-D-glycerate <=> Phosphoenolpyruvate. 2-Phospho-D-glycerate <=> Phosphoenolpyruvate + H2O (R00658, EC 4.2.1.11). Catalysed by enolase 1/2/3: eno (PL78_14350).
(10) Phosphoenolpyruvate => Pyruvate. ATP + Pyruvate <=> ADP + Phosphoenolpyruvate (R00200, EC 2.7.1.40). Catalysed by pyruvate kinase: PL78_04480, PL78_05960.

## Citrate cycle (TCA cycle, Krebs cycle) (module M00009, complete in this genome)
(1) Acetyl-CoA + Oxaloacetate <=> Citrate. Citrate + CoA <=> Acetyl-CoA + H2O + Oxaloacetate (R00351, EC 2.3.3.1). Catalysed by citrate synthase: gltA (PL78_01430).
(2) Citrate => Isocitrate. Citrate <=> cis-Aconitate + H2O (R01325, EC 4.2.1.3). Catalysed by aconitate hydratase: PL78_05010; aconitate hydratase 2 / 2-methylisocitrate dehydratase: PL78_14135. Then: Isocitrate <=> cis-Aconitate + H2O (R01900, EC 4.2.1.3). Catalysed by aconitate hydratase: PL78_05010; aconitate hydratase 2 / 2-methylisocitrate dehydratase: PL78_14135. Alternatively: Citrate <=> Isocitrate (R01324, EC 4.2.1.3). Catalysed by aconitate hydratase: PL78_05010; aconitate hydratase 2 / 2-methylisocitrate dehydratase: PL78_14135.
(3) Isocitrate => 2-Oxoglutarate. Isocitrate + NADP+ <=> Oxalosuccinate + NADPH + H+ (R01899, EC 1.1.1.42). Catalysed by isocitrate dehydrogenase: PL78_03290. Then: Oxalosuccinate <=> 2-Oxoglutarate + CO2 (R00268, EC 1.1.1.42). Catalysed by isocitrate dehydrogenase: PL78_03290. Alternatively: Isocitrate + NADP+ <=> 2-Oxoglutarate + CO2 + NADPH + H+ (R00267, EC 1.1.1.42). Catalysed by isocitrate dehydrogenase: PL78_03290.
(4) 2-Oxoglutarate + Enzyme N6-(lipoyl)lysine => [Dihydrolipoyllysine-residue succinyltransferase] S-succinyldihydrolipoyllysine. 2-Oxoglutarate + Thiamin diphosphate <=> 3-Carboxy-1-hydroxypropyl-ThPP + CO2 (R00621, EC 1.2.4.2). Catalysed by 2-oxoglutarate dehydrogenase E1 component: PL78_01455. Then: 3-Carboxy-1-hydroxypropyl-ThPP + Enzyme N6-(lipoyl)lysine <=> [Dihydrolipoyllysine-residue succinyltransferase] S-succinyldihydrolipoyllysine + Thiamin diphosphate (R03316, EC 1.2.4.2). Catalysed by 2-oxoglutarate dehydrogenase E1 component: PL78_01455. Alternatively: 2-Oxoglutarate + Enzyme N6-(lipoyl)lysine <=> [Dihydrolipoyllysine-residue succinyltransferase] S-succinyldihydrolipoyllysine + CO2 (R01700, EC 1.2.4.2). Catalysed by 2-oxoglutarate dehydrogenase E1 component: PL78_01455.
(5) [Dihydrolipoyllysine-residue succinyltransferase] S-succinyldihydrolipoyllysine => Succinyl-CoA + Enzyme N6-(dihydrolipoyl)lysine. Succinyl-CoA + Enzyme N6-(dihydrolipoyl)lysine <=> CoA + [Dihydrolipoyllysine-residue succinyltransferase] S-succinyldihydrolipoyllysine (R02570, EC 2.3.1.61). Catalysed by 2-oxoglutarate dehydrogenase E2 component (dihydrolipoamide succinyltransferase): PL78_01460.
(6) Enzyme N6-(dihydrolipoyl)lysine => Enzyme N6-(lipoyl)lysine. Enzyme N6-(dihydrolipoyl)lysine + NAD+ <=> Enzyme N6-(lipoyl)lysine + NADH + H+ (R07618, EC 1.8.1.4). Catalysed by dihydrolipoyl dehydrogenase: PL78_07710, PL78_14115.
(7) Succinyl-CoA <=> Succinate. ATP + Succinate + CoA <=> ADP + Orthophosphate + Succinyl-CoA (R00405, EC 6.2.1.5). Catalysed by succinyl-CoA synthetase alpha subunit: PL78_01470; succinyl-CoA synthetase beta subunit: sucC (PL78_01465).
(8) Succinate <=> Fumarate. Quinone + Succinate <=> Hydroquinone + Fumarate (R02164, EC 1.3.5.1). Catalysed by succinate dehydrogenase flavoprotein subunit: sdhA (PL78_01445); succinate dehydrogenase iron-sulfur subunit: sdhB (PL78_01450); succinate dehydrogenase cytochrome b subunit: PL78_01435; succinate dehydrogenase membrane anchor subunit: sdhD (PL78_01440); succinate dehydrogenase flavoprotein subunit: PL78_08240; succinate dehydrogenase iron-sulfur subunit: PL78_08245; succinate dehydrogenase subunit C: PL78_08250; succinate dehydrogenase subunit D: PL78_08255.
(9) Fumarate <=> (S)-Malate. (S)-Malate <=> Fumarate + H2O (R01082, EC 4.2.1.2). Catalysed by fumarate hydratase, class I: PL78_14630; fumarate hydratase, class II: fumC (PL78_05205).
(10) (S)-Malate => Oxaloacetate. (S)-Malate + NAD+ <=> Oxaloacetate + NADH + H+ (R00342, EC 1.1.1.37). Catalysed by malate dehydrogenase: PL78_12985. Alternatively: (S)-Malate + Quinone <=> Oxaloacetate + Hydroquinone (R00361, EC 1.1.5.4). Catalysed by malate dehydrogenase (quinone): PL78_15010.

## Glyoxylate cycle (module M00012, complete in this genome)
(1) Acetyl-CoA + Oxaloacetate <=> Citrate. Reaction R00351 (gltA), as in step 1 of module M00009.
(2) Citrate => cis-Aconitate. Reaction R01325 (PL78_05010, PL78_14135), as in step 2 of module M00009.
(3) cis-Aconitate => Isocitrate. Reaction R01900 (PL78_05010, PL78_14135), as in step 2 of module M00009.
(4) Isocitrate => Glyoxylate. Isocitrate <=> Succinate + Glyoxylate (R00479, EC 4.1.3.1). Catalysed by isocitrate/methylisocitrate lyase: PL78_11080.
(5) Acetyl-CoA + Glyoxylate <=> (S)-Malate. (S)-Malate + CoA <=> Acetyl-CoA + H2O + Glyoxylate (R00472, EC 2.3.3.9). Catalysed by malate synthase: PL78_11085.
(6) (S)-Malate <=> Oxaloacetate. Reaction R00342 (PL78_12985), as in step 10 of module M00009.

## Entner-Doudoroff pathway, glucose-6P => glyceraldehyde-3P + pyruvate (module M00008, complete in this genome)
(1) beta-D-Glucose 6-phosphate => D-Glucono-1,5-lactone 6-phosphate. Reaction R02736 (PL78_04490), as in step 1 of module M00004.
(2) D-Glucono-1,5-lactone 6-phosphate => 6-Phospho-D-gluconate. Reaction R02035 (PL78_01655, PL78_10595), as in step 2 of module M00004.
(3) 6-Phospho-D-gluconate => 2-Dehydro-3-deoxy-6-phospho-D-gluconate. 6-Phospho-D-gluconate <=> 2-Dehydro-3-deoxy-6-phospho-D-gluconate + H2O (R02036, EC 4.2.1.12). Catalysed by phosphogluconate dehydratase: PL78_16775.
(4) 2-Dehydro-3-deoxy-6-phospho-D-gluconate <=> D-Glyceraldehyde 3-phosphate + Pyruvate (R05605, EC 4.1.2.14). Catalysed by 2-dehydro-3-deoxyphosphogluconate aldolase / (4S)-4-hydroxy-2-oxoglutarate aldolase: PL78_04495.

## Glycine cleavage system (module M00621, complete in this genome)
(1) Glycine + Lipoylprotein <=> [Protein]-S8-aminomethyldihydrolipoyllysine + CO2 (R03425, EC 1.4.4.2). Catalysed by glycine cleavage system P protein (glycine dehydrogenase): PL78_09070.
(2) [Protein]-S8-aminomethyldihydrolipoyllysine + Tetrahydrofolate <=> Dihydrolipoylprotein + 5,10-Methylenetetrahydrofolate + Ammonia (R04125, EC 2.1.2.10). Catalysed by glycine cleavage system T protein (aminomethyltransferase): gcvT (PL78_09080).
(3) Dihydrolipoylprotein => Lipoylprotein. Dihydrolipoylprotein + NAD+ <=> Lipoylprotein + NADH + H+ (R03815, EC 1.8.1.4). Catalysed by dihydrolipoyl dehydrogenase: PL78_07710, PL78_14115.
(4) From the substrate of step 2: Glycine + Tetrahydrofolate => Ammonia + 5,10-Methylenetetrahydrofolate. Glycine + Tetrahydrofolate + NAD+ <=> 5,10-Methylenetetrahydrofolate + Ammonia + CO2 + NADH + H+ (R01221, EC 1.4.1.27). Catalysed by glycine cleavage system P protein (glycine dehydrogenase): PL78_09070; dihydrolipoyl dehydrogenase: PL78_07710, PL78_14115; glycine cleavage system T protein (aminomethyltransferase): gcvT; glycine cleavage system H protein: PL78_09075.

## Serine biosynthesis, glycerate-3P => serine (module M00020, complete in this genome)
(1) 3-Phospho-D-glycerate => 3-Phosphonooxypyruvate. 3-Phospho-D-glycerate + NAD+ <=> 3-Phosphonooxypyruvate + NADH + H+ (R01513, EC 1.1.1.95). Catalysed by D-3-phosphoglycerate dehydrogenase / 2-oxoglutarate reductase: PL78_09115.
(2) 3-Phosphonooxypyruvate => O-Phospho-L-serine. O-Phospho-L-serine + 2-Oxoglutarate <=> 3-Phosphonooxypyruvate + L-Glutamate (R04173, EC 2.6.1.52). Catalysed by phosphoserine aminotransferase: PL78_02610.
(3) O-Phospho-L-serine => L-Serine. O-Phospho-L-serine + H2O <=> L-Serine + Orthophosphate (R00582, EC 3.1.3.3). Catalysed by phosphoserine phosphatase: serB (PL78_13585).

## Pyruvate oxidation, pyruvate => acetyl-CoA (module M00307, complete in this genome)
(1) Pyruvate + Thiamin diphosphate => 2-(alpha-Hydroxyethyl)thiamine diphosphate. Pyruvate + Thiamin diphosphate <=> 2-(alpha-Hydroxyethyl)thiamine diphosphate + CO2 (R00014, EC 1.2.4.1). Catalysed by pyruvate dehydrogenase E1 component: aceE (PL78_14105).
(2) 2-(alpha-Hydroxyethyl)thiamine diphosphate + Enzyme N6-(lipoyl)lysine <=> [Dihydrolipoyllysine-residue acetyltransferase] S-acetyldihydrolipoyllysine + Thiamin diphosphate (R03270, EC 1.2.4.1). Catalysed by pyruvate dehydrogenase E1 component: aceE.
(3) [Dihydrolipoyllysine-residue acetyltransferase] S-acetyldihydrolipoyllysine => Acetyl-CoA + Enzyme N6-(dihydrolipoyl)lysine. Acetyl-CoA + Enzyme N6-(dihydrolipoyl)lysine <=> CoA + [Dihydrolipoyllysine-residue acetyltransferase] S-acetyldihydrolipoyllysine (R02569, EC 2.3.1.12). Catalysed by pyruvate dehydrogenase E2 component (dihydrolipoyllysine-residue acetyltransferase): aceF (PL78_14110).
  Alternative to steps 1-3: Pyruvate => Acetyl-CoA. Pyruvate + CoA + NAD+ <=> Acetyl-CoA + CO2 + NADH + H+ (R00209, EC 1.2.1.104). Catalysed by pyruvate dehydrogenase E1 component: aceE; dihydrolipoyl dehydrogenase: PL78_07710, PL78_14115; pyruvate dehydrogenase E2 component (dihydrolipoyllysine-residue acetyltransferase): aceF. Alternatively: 2 Reduced ferredoxin + Acetyl-CoA + CO2 + 2 H+ <=> 2 Oxidized ferredoxin + Pyruvate + CoA (R01196, EC 1.2.7.1). Catalysed by pyruvate-ferredoxin/flavodoxin oxidoreductase: PL78_05600. Alternatively: Pyruvate + CoA + Oxidized flavodoxin <=> Acetyl-CoA + CO2 + Reduced flavodoxin (R10866, EC 1.2.8.1). Catalysed by pyruvate-ferredoxin/flavodoxin oxidoreductase: PL78_05600.
(4) Enzyme N6-(dihydrolipoyl)lysine => Enzyme N6-(lipoyl)lysine. Reaction R07618 (PL78_07710, PL78_14115), as in step 6 of module M00009.

## Cysteine biosynthesis, serine => cysteine (module M00021, complete in this genome)
(1) L-Serine => O-Acetyl-L-serine. L-Serine + Acetyl-CoA <=> O-Acetyl-L-serine + CoA (R00586, EC 2.3.1.30). Catalysed by serine O-acetyltransferase: cysE (PL78_07920).
(2) O-Acetyl-L-serine + Hydrogen sulfide => L-Cysteine. O-Acetyl-L-serine + Hydrogen sulfide <=> L-Cysteine + Acetate (R00897, EC 2.5.1.47). Catalysed by cysteine synthase: PL78_00505, PL78_16035.

## Phosphate acetyltransferase-acetate kinase pathway, acetyl-CoA => acetate (module M00579, complete in this genome)
(1) Acetyl-CoA <=> Acetyl phosphate. Acetyl-CoA + Orthophosphate <=> CoA + Acetyl phosphate (R00230, EC 2.3.1.8). Catalysed by phosphate acetyltransferase: PL78_16605.
(2) Acetyl phosphate <=> Acetate. ATP + Acetate <=> ADP + Acetyl phosphate (R00315, EC 2.7.2.1). Catalysed by acetate kinase: PL78_16610.

## Reductive pentose phosphate cycle (Calvin cycle) (module M00165, partly present)
(1) CO2 + D-Ribulose 1,5-bisphosphate => 3-Phospho-D-glycerate. Reaction R00024. No gene is listed for this step.
(2) 3-Phospho-D-glycerate <=> 3-Phospho-D-glyceroyl phosphate. Reaction R01512 (PL78_09350), as in step 7 of module M00001.
(3) 3-Phospho-D-glyceroyl phosphate <=> D-Glyceraldehyde 3-phosphate. Reaction R01061 (PL78_04700), as in step 6 of module M00001.
(4) D-Glyceraldehyde 3-phosphate <=> Glycerone phosphate. Reaction R01015 (PL78_07880), as in step 5 of module M00001.
(5) D-Glyceraldehyde 3-phosphate + Glycerone phosphate <=> D-Fructose 1,6-bisphosphate. Reaction R01068 (PL78_09345), as in step 4 of module M00001.
(6) D-Fructose 1,6-bisphosphate => D-Fructose 6-phosphate. D-Fructose 1,6-bisphosphate + H2O <=> D-Fructose 6-phosphate + Orthophosphate (R00762, EC 3.1.3.11). Catalysed by fructose-1,6-bisphosphatase II: PL78_07855; fructose-1,6-bisphosphatase I: PL78_12960.
(7) D-Fructose 6-phosphate + D-Glyceraldehyde 3-phosphate <=> D-Erythrose 4-phosphate + D-Xylulose 5-phosphate. Reaction R01067 (PL78_09365), as in step 8 of module M00004.
(8) D-Erythrose 4-phosphate + Glycerone phosphate => Sedoheptulose 1,7-bisphosphate. Sedoheptulose 1,7-bisphosphate <=> Glycerone phosphate + D-Erythrose 4-phosphate (R01829, EC 4.1.2.13). Catalysed by fructose-bisphosphate aldolase, class II: PL78_09345.
(9) From the product of step 7: D-Erythrose 4-phosphate + D-Fructose 6-phosphate <=> Sedoheptulose 7-phosphate + D-Glyceraldehyde 3-phosphate. Reaction R08575 (PL78_13695), as in step 7 of module M00004.
(10) From the product of step 8: Sedoheptulose 1,7-bisphosphate => Sedoheptulose 7-phosphate. Reaction R01845. No gene is listed for this step.
(11) Sedoheptulose 7-phosphate + D-Glyceraldehyde 3-phosphate <=> D-Ribose 5-phosphate + D-Xylulose 5-phosphate. Reaction R01641 (PL78_09365), as in step 6 of module M00004.
(12) D-Ribose 5-phosphate <=> D-Ribulose 5-phosphate. Reaction R01056 (PL78_09120), as in step 5 of module M00004.
(13) From the product of step 11: D-Xylulose 5-phosphate <=> D-Ribulose 5-phosphate. Reaction R01529 (PL78_11590), as in step 4 of module M00004.
(14) D-Ribulose 5-phosphate => D-Ribulose 1,5-bisphosphate. ATP + D-Ribulose 5-phosphate <=> ADP + D-Ribulose 1,5-bisphosphate (R01523, EC 2.7.1.19). Catalysed by phosphoribulokinase: PL78_11470.

## Reductive citrate cycle (Arnon-Buchanan cycle) (module M00173, partly present)
(1) Acetyl-CoA <=> Pyruvate. Reaction R01196 (PL78_05600), as in the alternative to steps 1-3 of module M00307. Alternatively: Reaction R10866 (PL78_05600), as in the alternative to steps 1-3 of module M00307.
(2) Pyruvate => Phosphoenolpyruvate. ATP + Pyruvate + H2O <=> AMP + Phosphoenolpyruvate + Orthophosphate (R00199, EC 2.7.9.2). Catalysed by pyruvate, water dikinase: PL78_06020.
(3) Phosphoenolpyruvate => Oxaloacetate. Orthophosphate + Oxaloacetate <=> H2O + Phosphoenolpyruvate + CO2 (R00345, EC 4.1.1.31). Catalysed by phosphoenolpyruvate carboxylase: PL78_07775.
(4) Oxaloacetate <=> (S)-Malate. Reaction R00342 (PL78_12985), as in step 10 of module M00009.
(5) (S)-Malate <=> Fumarate. Reaction R01082 (PL78_14630, fumC), as in step 9 of module M00009.
(6) Fumarate <=> Succinate. Reaction R02164 (sdhA, sdhB, PL78_01435, sdhD, PL78_08240, PL78_08245, PL78_08250, PL78_08255), as in step 8 of module M00009.
(7) Succinate <=> Succinyl-CoA. Reaction R00405 (PL78_01470, sucC), as in step 7 of module M00009.
(8) Succinyl-CoA <=> 2-Oxoglutarate. Reaction R01197. No gene is listed for this step.
(9) 2-Oxoglutarate <=> Isocitrate. Reaction R00267 (PL78_03290), as in step 3 of module M00009.
(10) Isocitrate => cis-Aconitate. Reaction R01900 (PL78_05010, PL78_14135), as in step 2 of module M00009.
(11) cis-Aconitate => Citrate. Reaction R01325 (PL78_05010, PL78_14135), as in step 2 of module M00009.
(12) Citrate => (3S)-Citryl-CoA. Reaction R01322. No gene is listed for this step.
(13) (3S)-Citryl-CoA => Oxaloacetate + Acetyl-CoA. Reaction R00354. No gene is listed for this step.

## Further reactions
  Acetyl-CoA => Malonyl-CoA. ATP + Acetyl-CoA + HCO3- <=> ADP + Orthophosphate + Malonyl-CoA (R00742, EC 6.4.1.2). Catalysed by acetyl-CoA carboxylase, biotin carboxylase subunit: PL78_10765; acetyl-CoA carboxylase carboxyl transferase subunit alpha: PL78_08570; acetyl-CoA carboxylase carboxyl transferase subunit beta: PL78_16510; acetyl-CoA carboxylase biotin carboxyl carrier protein: PL78_10760.
  3-Hydroxypropionyl-CoA => Propenoyl-CoA. 3-Hydroxypropionyl-CoA <=> Propenoyl-CoA + H2O (R03045, EC 4.2.1.17). Catalysed by 3-hydroxyacyl-CoA dehydrogenase / enoyl-CoA hydratase / 3-hydroxybutyryl-CoA epimerase: fadJ (PL78_16375); 3-hydroxyacyl-CoA dehydrogenase / enoyl-CoA hydratase / 3-hydroxybutyryl-CoA epimerase / enoyl-CoA isomerase: fadB (PL78_07005).
  Crotonoyl-CoA <=> (S)-3-Hydroxybutanoyl-CoA. (S)-3-Hydroxybutanoyl-CoA <=> Crotonoyl-CoA + H2O (R03026, EC 4.2.1.17). Catalysed by 3-hydroxyacyl-CoA dehydrogenase / enoyl-CoA hydratase / 3-hydroxybutyryl-CoA epimerase: fadJ; 3-hydroxyacyl-CoA dehydrogenase / enoyl-CoA hydratase / 3-hydroxybutyryl-CoA epimerase / enoyl-CoA isomerase: fadB.
  (S)-3-Hydroxybutanoyl-CoA <=> Acetoacetyl-CoA. (S)-3-Hydroxybutanoyl-CoA + NAD+ <=> Acetoacetyl-CoA + NADH + H+ (R01975, EC 1.1.1.35). Catalysed by 3-hydroxyacyl-CoA dehydrogenase / enoyl-CoA hydratase / 3-hydroxybutyryl-CoA epimerase: fadJ; 3-hydroxyacyl-CoA dehydrogenase / enoyl-CoA hydratase / 3-hydroxybutyryl-CoA epimerase / enoyl-CoA isomerase: fadB.
  Hydrogen peroxide => Oxygen. 2 Hydrogen peroxide <=> Oxygen + 2 H2O (R00009, EC 1.11.1.6). Catalysed by catalase: PL78_07025, PL78_16835.
  Glycine => L-Serine. 5,10-Methylenetetrahydrofolate + Glycine + H2O <=> Tetrahydrofolate + L-Serine (R00945, EC 2.1.2.1). Catalysed by glycine hydroxymethyltransferase: PL78_15410.
  (S)-Malate <=> Pyruvate. (S)-Malate + NAD+ <=> Pyruvate + CO2 + NADH + H+ (R00214, EC 1.1.1.38). Catalysed by malate dehydrogenase (oxaloacetate-decarboxylating): PL78_02130.
  Acetate => Acetyl-CoA. ATP + Acetate + CoA <=> AMP + Diphosphate + Acetyl-CoA (R00235, EC 6.2.1.1). Catalysed by acetyl-CoA synthetase: PL78_08445.
  Formate + Tetrahydrofolate => 10-Formyltetrahydrofolate. Tetrahydrofolate + Formate + ATP <=> ADP + Orthophosphate + 10-Formyltetrahydrofolate (R00943, EC 6.3.4.3). Catalysed by formate--tetrahydrofolate ligase: PL78_05135.
  10-Formyltetrahydrofolate => 5,10-Methenyltetrahydrofolate. 5,10-Methenyltetrahydrofolate + H2O <=> 10-Formyltetrahydrofolate + H+ (R01655, EC 3.5.4.9). Catalysed by methylenetetrahydrofolate dehydrogenase (NADP+) / methenyltetrahydrofolate cyclohydrolase: PL78_00870.
  5,10-Methenyltetrahydrofolate => 5,10-Methylenetetrahydrofolate. 5,10-Methylenetetrahydrofolate + NADP+ <=> 5,10-Methenyltetrahydrofolate + NADPH (R01220, EC 1.5.1.5). Catalysed by methylenetetrahydrofolate dehydrogenase (NADP+) / methenyltetrahydrofolate cyclohydrolase: PL78_00870.
  5,10-Methylenetetrahydrofolate => 5-Methyltetrahydrofolate. 5-Methyltetrahydrofolate + NAD+ <=> 5,10-Methylenetetrahydrofolate + NADH + H+ (R07168, EC 1.5.1.54). Catalysed by methylenetetrahydrofolate reductase (NADH): metF (PL78_07780).
  2-Dehydro-3-deoxy-D-gluconate => 2-Dehydro-3-deoxy-6-phospho-D-gluconate. ATP + 2-Dehydro-3-deoxy-D-gluconate <=> ADP + 2-Dehydro-3-deoxy-6-phospho-D-gluconate (R01541, EC 2.7.1.45). Catalysed by 2-dehydro-3-deoxygluconokinase: PL78_11955.
  Oxaloacetate => Phosphoenolpyruvate. ATP + Oxaloacetate <=> ADP + Phosphoenolpyruvate + CO2 (R00341, EC 4.1.1.49). Catalysed by phosphoenolpyruvate carboxykinase (ATP): PL78_11670.
  (S)-Malate <=> Pyruvate + CO2. (S)-Malate + NADP+ <=> Pyruvate + CO2 + NADPH + H+ (R00216, EC 1.1.1.40). Catalysed by malate dehydrogenase (oxaloacetate-decarboxylating)(NADP+): PL78_15885.
  D-Ribose 5-phosphate <=> 5-Phospho-alpha-D-ribose 1-diphosphate. ATP + D-Ribose 5-phosphate <=> AMP + 5-Phospho-alpha-D-ribose 1-diphosphate (R01049, EC 2.7.6.1). Catalysed by ribose-phosphate pyrophosphokinase: PL78_04235.
  (Z)-But-2-ene-1,2,3-tricarboxylate <=> (2S,3R)-3-Hydroxybutane-1,2,3-tricarboxylate. (2S,3R)-3-Hydroxybutane-1,2,3-tricarboxylate <=> (Z)-But-2-ene-1,2,3-tricarboxylate + H2O (R04425, EC 4.2.1.99). Catalysed by aconitate hydratase 2 / 2-methylisocitrate dehydratase: PL78_14135.
  2-Oxoglutarate => Succinyl-CoA. 2-Oxoglutarate + CoA + NAD+ <=> Succinyl-CoA + CO2 + NADH + H+ (R08549, EC 1.2.1.105). Catalysed by 2-oxoglutarate dehydrogenase E1 component: PL78_01455; dihydrolipoyl dehydrogenase: PL78_07710, PL78_14115; 2-oxoglutarate dehydrogenase E2 component (dihydrolipoamide succinyltransferase): PL78_01460.
  alpha-D-Glucose 6-phosphate <=> beta-D-Fructose 6-phosphate (R02740, EC 5.3.1.9). Catalysed by glucose-6-phosphate isomerase: pgi.
  L-Serine => Ammonia + Pyruvate. L-Serine <=> Pyruvate + Ammonia (R00220, EC 4.3.1.17, 4.3.1.19). Catalysed by L-serine dehydratase: PL78_02330, PL78_18635; threonine dehydratase: PL78_07590, PL78_08385, PL78_12400.
  Formate => CO2. Formate + NAD+ <=> H+ + CO2 + NADH (R00519, EC 1.17.1.9). Catalysed by formate dehydrogenase major subunit: PL78_12220; formate dehydrogenase iron-sulfur subunit: PL78_12215; formate dehydrogenase subunit gamma: PL78_12210.
  D-Gluconic acid => 6-Phospho-D-gluconate. ATP + D-Gluconic acid <=> ADP + 6-Phospho-D-gluconate (R01737, EC 2.7.1.12). Catalysed by gluconokinase: idnK (PL78_11825), idnK (PL78_16745).
  Formaldehyde => Formate. S-Formylglutathione + H2O <=> Formate + Glutathione (R00527, EC 3.1.2.12). Catalysed by S-formylglutathione hydrolase: PL78_02075.
  Formaldehyde => Formate. S-(Hydroxymethyl)glutathione + NAD+ <=> S-Formylglutathione + NADH + H+ (R06983, EC 1.1.1.284). Catalysed by S-(hydroxymethyl)glutathione dehydrogenase / alcohol dehydrogenase: PL78_02080.

## Modules complete in this genome
  Serine biosynthesis, glycerate-3P => serine (M00020)
  Cysteine biosynthesis, serine => cysteine (M00021)
  Citrate cycle, first carbon oxidation, oxaloacetate => 2-oxoglutarate (M00010)
  Citrate cycle, second carbon oxidation, 2-oxoglutarate => oxaloacetate (M00011)
  Glyoxylate cycle (M00012)
  Glycolysis, core module involving three-carbon compounds (M00002)
  Pentose phosphate pathway (Pentose phosphate cycle) (M00004)
  PRPP biosynthesis, ribose-5P => PRPP (M00005)
  Pentose phosphate pathway, oxidative phase, glucose-6P => ribulose-5P (M00006)
  Glycolysis (Embden-Meyerhof pathway), glucose => pyruvate (M00001)
  Pentose phosphate pathway, non-oxidative phase, fructose-6P => ribose-5P (M00007)
  Entner-Doudoroff pathway, glucose-6P => glyceraldehyde-3P + pyruvate (M00008)
  Citrate cycle (TCA cycle, Krebs cycle) (M00009)
  Glycine cleavage system (M00621)
  Phosphate acetyltransferase-acetate kinase pathway, acetyl-CoA => acetate (M00579)
  CAM (Crassulacean acid metabolism), dark (M00168)
  Pyruvate oxidation, pyruvate => acetyl-CoA (M00307)
